Cyanoamino acid metabolism in Vibrio parahaemolyticus serotype O3:K6 (strain RIMD 2210633)
Subsystem of Path2Models BMID000000141170, a genome-scale metabolic model of Vibrio parahaemolyticus serotype O3:K6 (strain RIMD 2210633). It holds 5 reactions and 13 genes.
The model assigns no subsystems; reactions are grouped by the KEGG pathway of their KEGG reaction, so a group may be only a fragment of its pathway. Arrows are two-way because the pipeline did not curate directions.

- (6R)-5,10-methylenetetrahydrofolate + H2O + glycine <-> L-serine + (6S)-5,6,7,8-tetrahydrofolate in the intracellular. 5,10-Methylenetetrahydrofolate:glycine hydroxymethyltransferase (EC 2.1.2.1), encoded by glyA [VP0715] or VP_RS19025 [VPA0803] or gcvT [VPA0805] or MetaCyc_GHK4_4036_MONOMER or MetaCyc_GHK4_734_MONOMER. KEGG R00945.
- H2O + gamma-Glutamyl-beta-cyanoalanine <-> H(+) + 3-cyano-L-alaninate + L-glutamate in the intracellular. (5-Glutamyl)-peptide:amino-acid 5-glutamyltransferase (EC 2.3.2.2), encoded by ggt [VP3011]. KEGG R03970.
- H2O + gamma-glutamyl-beta-aminopropiononitrile <-> β-aminopropionitrile + L-glutamate in the intracellular. gamma-Glutamyl-beta-aminopropiononitrile amidohydrolase (EC 2.3.2.2), encoded by ggt [VP3011]. KEGG R03971.
- NH4(+) + L-aspartate(1-) <-> L-asparagine zwitterion + H2O in the intracellular. L-Asparagine amidohydrolase (EC 3.5.1.1, 3.5.1.38, 3.5.5.4), encoded by ansA [VP2153] or ansB [VPA0374] or asnB [VP0826] or MetaCyc_GHK4_2875_MONOMER or MetaCyc_GHK4_3606_MONOMER or MetaCyc_GHK4_2210_MONOMER. KEGG R00485.
- H(+) + diphosphate(3-) + AMP + L-asparagine zwitterion <-> NH4(+) + ATP + L-aspartate(1-) in the intracellular. L-aspartate:ammonia ligase (AMP-forming) (EC 6.3.1.1, 6.3.5.4), encoded by asnB [VP0826] or ansA [VP2153] or ansB [VPA0374] or MetaCyc_GHK4_867_MONOMER. KEGG R00483.

Genes: ansA, ansB, asnB, MetaCyc_GHK4_2875_MONOMER, MetaCyc_GHK4_3606_MONOMER, MetaCyc_GHK4_2210_MONOMER, glyA, VP_RS19025, gcvT, MetaCyc_GHK4_4036_MONOMER, MetaCyc_GHK4_734_MONOMER, ggt, MetaCyc_GHK4_867_MONOMER